AGORA 1.03 Faecalibacterium prausnitzii SL3/3: Butanoate metabolism
Organism: Faecalibacterium prausnitzii SL3/3
6 reactions and 3 genes.

reaction | equation | compartment | EC | gene rule | PMID
acyl-CoA dehydrogenase (butanoyl-CoA) | crotonoyl-CoA(4-) + H+ + NADH -> Butanoyl-CoA + NAD+ | cytosol | - | g.2830.peg.200 or g.2830.peg.2536 | -
Butyryl-CoA:acetate CoA-transferase | acetate + Butanoyl-CoA -> Acetyl-CoA + butyrate | cytosol | - | - | -
Conversion of crotonoyl-CoA to butyryl-CoA by Bcd-Etf complex | crotonoyl-CoA(4-) + Oxidized ferredoxin + 2 H+ + 2 NADH <-> Butanoyl-CoA + Reduced ferredoxin + 2 NAD+ | cytosol | - | - | -
Ferredoxin:NAD oxidoreductase, generating a proton motive force | Reduced ferredoxin [cytosol] + NAD+ [cytosol] <-> Oxidized ferredoxin [cytosol] + H+ [extracellular space] + NADH [cytosol] | several | - | - | -
acetoacetyl-CoA reductase reversible | Acetoacetyl-CoA + H+ + NADPH -> (S)-3-hydroxybutanoyl-CoA(4-) + NADP+ | cytosol | - | g.2830.peg.2333 or g.2830.peg.2333 | -
(S)-3-Hydroxybutanoyl-coa[c] 3-epimerase | (S)-3-hydroxybutanoyl-CoA(4-) <-> (R)-3-hydroxybutanoyl-CoA(4-) | cytosol | - | - | -